One subsystem of Genome-scale model of Yarrowia lipolytica W29 (yhong075-sketch/iyali26_gem), a genome-scale metabolic model of Yarrowia lipolytica: 7 reactions.

- phosphatidate [endosomal membrane] ⇌ phosphatidate [vacuolar membrane]. phosphatidate transport, ER membrane-vacuolar membrane, no gene assigned.
- 1-phosphatidyl-1D-myo-inositol [endosomal membrane] ⇌ 1-phosphatidyl-1D-myo-inositol [vacuolar membrane]. 1-phosphatidyl-1D-myo-inositol transport, ER membrane-vacuolar membrane, no gene assigned. MetaNetX MNXR102336.
- phosphatidyl-L-serine [endosomal membrane] ⇌ phosphatidyl-L-serine [vacuolar membrane]. phosphatidyl-L-serine transport, ER membrane-vacuolar membrane, no gene assigned.
- phosphatidylethanolamine [vacuolar membrane] ⇌ phosphatidylethanolamine [endosomal membrane]. phosphatidylethanolamine transport, vacuolar membrane-ER membrane, no gene assigned.
- 1-phosphatidyl-1D-myo-inositol 3-phosphate [vacuolar membrane] ⇌ 1-phosphatidyl-1D-myo-inositol 3-phosphate [endosomal membrane]. 1-phosphatidyl-1D-myo-inositol 3-phosphate transport, vacuolar membrane-ER membrane, no gene assigned.
- 1-phosphatidyl-1D-myo-inositol 3-phosphate [vacuolar membrane] ⇌ 1-phosphatidyl-1D-myo-inositol 3-phosphate [Golgi membrane]. 1-phosphatidyl-1D-myo-inositol 3-phosphate transport, vacuolar membrane-Golgi membrane, no gene assigned.
- 1-phosphatidyl-1D-myo-inositol 3,5-bisphosphate [vacuolar membrane] ⇌ 1-phosphatidyl-1D-myo-inositol 3,5-bisphosphate [endosome]. 1-phosphatidyl-1D-myo-inositol 3,5-bisphosphate transport, vacuolar membrane-cell envelope, no gene assigned.

Subsystem: Transport, ER membrane to vacuolar membrane